dTDP-N-acetylthomosamine biosynthesis in an organism or community that the file does not name
Subsystem of GCA_000742135.1 (dienerlab/2026_strain_course), a genome-scale metabolic model of an organism or community that the file does not name. It holds 4 reactions and 6 genes.

- Glucose-1-phosphate + TTP <-> PPi + dTDPglucose in the cytosol. dTTP:alpha-D-glucose-1-phosphate thymidylyltransferase (EC 2.7.7.24), encoded by KN046818_1_4774.
- dTDPglucose -> H2O + dTDP-4-oxo-6-deoxy-D-glucose in the cytosol. dTDPglucose 4,6-hydro-lyase (EC 4.2.1.46), encoded by KN046818_1_4773.
- 2-Oxoglutarate + dTDP-4-amino-4,6-dideoxy-D-galactose <-> L-Glutamate + dTDP-4-oxo-6-deoxy-D-glucose in the cytosol. dTDP-4-amino-4,6-dideoxy-D-galactose:2-oxoglutarate aminotransferase (EC 2.6.1.59), encoded by KN046818_1_4776.
- Acetyl-CoA + dTDP-4-amino-4,6-dideoxy-D-galactose -> H+ + CoA + dTDP-4-acetamido-4,6-dideoxy-D-galactose in the cytosol. dTDP-4-amino-4,6-dideoxy-D-glucose acetyltransferase (EC 2.3.1.39), encoded by KN046818_1_1559 or KN046818_1_3470 or KN046818_1_4775.

Genes: KN046818_1_4774, KN046818_1_4773, KN046818_1_4776, KN046818_1_1559, KN046818_1_3470, KN046818_1_4775